Pathway: Valine, leucine and isoleucine degradation - Corynebacterium sp. NML98-0116
KEGG pathway corn00280
Organism: Corynebacterium sp. NML98-0116 (Prokaryotes > Bacteria > Actinomycetota > Corynebacterium)
Derived from the reference map by orthology, which does not show that the pathway is active here.
Only part of this genome's gene assignments is listed here.
Class: Metabolism > Amino acid metabolism

[Reactions]
* L-Leucine <=> 4-Methyl-2-oxopentanoate. L-Leucine + 2-Oxoglutarate <=> 4-Methyl-2-oxopentanoate + L-Glutamate (R01090, EC 2.6.1.42). Catalysed by branched-chain amino acid aminotransferase: BJP05_03390.
* Enzyme N6-(dihydrolipoyl)lysine => Enzyme N6-(lipoyl)lysine. Enzyme N6-(dihydrolipoyl)lysine + NAD+ <=> Enzyme N6-(lipoyl)lysine + NADH + H+ (R07618, EC 1.8.1.4). Catalysed by dihydrolipoyl dehydrogenase: BJP05_09665.
* Propanoyl-CoA => (S)-Methylmalonyl-CoA. ATP + Propanoyl-CoA + HCO3- <=> ADP + Orthophosphate + (S)-Methylmalonyl-CoA (R01859, EC 6.4.1.3). Catalysed by acetyl-CoA/propionyl-CoA/long-chain acyl-CoA carboxylase, biotin carboxylase, biotin carboxyl carrier protein: BJP05_08270; propionyl-CoA/long-chain acyl-CoA carboxylase carboxyl transferase subunit: BJP05_08235.
* (S)-3-Hydroxyisobutyrate <=> (S)-Methylmalonate semialdehyde. (S)-3-Hydroxyisobutyrate + NAD+ <=> (S)-Methylmalonate semialdehyde + NADH + H+ (R05066, EC 1.1.1.31). Catalysed by 3-hydroxyisobutyrate dehydrogenase: BJP05_09455.
* L-Valine <=> 3-Methyl-2-oxobutanoic acid. L-Valine + 2-Oxoglutarate <=> 3-Methyl-2-oxobutanoic acid + L-Glutamate (R01214, EC 2.6.1.42). Catalysed by branched-chain amino acid aminotransferase: BJP05_03390.
* L-Isoleucine <=> (S)-3-Methyl-2-oxopentanoic acid. L-Isoleucine + 2-Oxoglutarate <=> (S)-3-Methyl-2-oxopentanoic acid + L-Glutamate (R02199, EC 2.6.1.42). Catalysed by branched-chain amino acid aminotransferase: BJP05_03390.
